One subsystem of Fischerella-sp-NIES-3754 (paromita98/RECONSTRUCTION-OF-GENOME-SCALE-METABOLIC-MODEL), a genome-scale metabolic model of an organism or community that the file does not name: 8 reactions.

reaction | equation | compartment | EC | gene rule | PMID
chitobiose N-acetylglucosaminohydrolase | H2O + Chitobiose → 2 N-Acetyl-D-glucosamine | cytosol | 3.2.1.52, 3.2.1.29, 3.2.1.30 | - | -
beta-D-Galactosyl-1,4-beta-D-glucosylceramide N-acetylhexosaminohydrolase | H2O + GA2 → N-Acetyl-D-chondrosamine + LacCer | cytosol | 3.2.1.52, 3.2.1.29, 3.2.1.30 | - | -
Trihexosylceramide N-acetylhexosaminohydrolase | H2O + Globoside → N-Acetyl-D-chondrosamine + Trihexosylceramide | cytosol | 3.2.1.52, 3.2.1.29, 3.2.1.30 | - | -
N-Acetyl-D-galactosaminyl-(N-acetylneuraminyl)-D-galactosyl-D- glucosylceramide N-acetylhexosaminohydrolase | H2O + GM2 → N-Acetyl-D-chondrosamine + GM3 | cytosol | 3.2.1.52, 3.2.1.29, 3.2.1.30 | - | -
chitobiose N-acetylglucosaminohydrolase | H2O + Chitobiose → 2 N-Acetyl-beta-D-glucosamine | cytosol | 3.2.1.52, 3.2.1.29, 3.2.1.30 | - | -
beta-D-Galactosyl-1,4-beta-D-glucosylceramide N-acetylhexosaminohydrolase | H2O + GA2 → LacCer + N-Acetyl-beta-D-galactosamine | cytosol | 3.2.1.52, 3.2.1.29, 3.2.1.30 | - | -
Trihexosylceramide N-acetylhexosaminohydrolase | H2O + Globoside → Trihexosylceramide + N-Acetyl-beta-D-galactosamine | cytosol | 3.2.1.52, 3.2.1.29, 3.2.1.30 | - | -
N-Acetyl-D-galactosaminyl-(N-acetylneuraminyl)-D-galactosyl-D- glucosylceramide N-acetylhexosaminohydrolase | H2O + GM2 → GM3 + N-Acetyl-beta-D-galactosamine | cytosol | 3.2.1.52, 3.2.1.29, 3.2.1.30 | - | -

Subsystem: MUC-GLYCAN DEG